AGORA2 Salmonella enterica subsp enterica serovar Agona str 35 H 08: Fatty acid biosynthesis
Organism: Salmonella enterica subsp enterica serovar Agona str 35 H 08
3 reactions and 2 genes.

- 3-Hydroxy-OPC4-CoA + NAD+ ⇌ 3-Oxo-OPC4-CoA + H+ + NADH in the cytosol. 3-Hydroxy-OPC4-CoA :NAD+ Oxidoreductase, encoded by SA35_RS21355 or SA35_RS26250.
- 3-Hydroxy-OPC6-CoA + NAD+ ⇌ 3-Oxo-OPC6-CoA + H+ + NADH in the cytosol. 3-Hydroxy-OPC6-CoA:NAD+ Oxidoreductase, encoded by SA35_RS21355 or SA35_RS26250.
- 3-Hydroxy-OPC8-CoA + NAD+ ⇌ 3-Oxo-OPC8-CoA + H+ + NADH in the cytosol. 3-Hydroxy-OPC8-CoA:NAD+ Oxidoreductase, encoded by SA35_RS26250 or SA35_RS21355.